One subsystem of AGORA2 Helicobacter pylori NQ1712, a genome-scale metabolic model of Helicobacter pylori NQ1712, version 2.01: 13 reactions and 7 genes.
Reactions are grouped by the subsystem they have in other AGORA2 strains.

- (S)-2-Aceto-2-hydroxybutanoate <-> (R)-3-Hydroxy-3-methyl-2-oxopentanoate in the cytoplasm. (S)-2-Aceto-2-hydroxybutanoate isomerase (EC 1.1.1.86, 5.4.99.3), encoded by HPNQ1712_RS03335 or WP_001207756.1 or WP_001207756.1 or HPNQ1712_RS03335.
- (R)-2,3-Dihydroxy-3-methylpentanoate + NADP+ <-> (R)-3-Hydroxy-3-methyl-2-oxopentanoate + H+ + NADPH in the cytoplasm. (R)-2,3-Dihydroxy-3-methylpentanoate:NADP+ oxidoreductase (EC 1.1.1.86), encoded by WP_001207756.1 or HPNQ1712_RS03335 or HPNQ1712_RS03335 or WP_001207756.1.
- 2-Oxoglutarate + L-isoleucine <-> 3-methyl-2-oxopentanoate + L-glutamate in the cytoplasm. Isoleucine Transaminase (EC 2.6.1.42), encoded by 981213.3.521_18.peg.
- 3-methyl-2-oxopentanoate + CoA + NAD+ -> 2-methylbutanoyl-CoA(4-) + CO2 + NADH in the cytoplasm. 2-oxoisovalerate dehydrogenase (acylating; 3-methyl-2-oxopentanoate) (EC 1.2.1.25), no gene assigned.
- 2-Oxoglutarate + L-leucine <-> 4-methyl-2-oxopentanoate + L-glutamate in the cytoplasm. Leucine Transaminase (EC 2.6.1.42, 2.6.1.6, 2.6.1.67), encoded by 981213.3.521_18.peg.
- 4-methyl-2-oxopentanoate + CoA + NAD+ <-> CO2 + Isovaleryl-CoA + NADH in the cytoplasm. 2-oxoisovalerate dehydrogenase (acylating; 4-methyl-2-oxopentaoate) (EC 1.2.1.25), no gene assigned.
- 2-Oxoglutarate + L-valine <-> 3-methyl-2-oxobutanoate + L-glutamate in the cytoplasm. Valine Transaminase (EC 2.6.1.42, 2.6.1.6), encoded by 981213.3.521_18.peg.
- (R)-2,3-Dihydroxy-3-methylbutanoate + NADP+ <-> (S)-2-Acetolactate + H+ + NADPH in the cytoplasm. ketol-acid reductoisomerase (2,3-dihydroxy-3-methylbutanoate) (EC 1.1.1.86), encoded by 981213.3.648.peg.
- (S)-2-Acetolactate <-> 2-Oxo-3-hydroxyisovalerate in the cytoplasm. (S)-2-Acetolactate isomerase (EC 5.4.99.3, 1.1.1.86), encoded by 981213.3.648.peg.
- (R)-2,3-Dihydroxy-3-methylbutanoate + NADP+ <-> 2-Oxo-3-hydroxyisovalerate + H+ + NADPH in the cytoplasm. ketol-acid reductoisomerase (2,3-dihydroxy-3-methylbutanoate) (EC 1.1.1.86), encoded by 981213.3.648.peg.
- (S)-2-Aceto-2-hydroxybutanoate + H+ + NADPH <-> (R)-2,3-Dihydroxy-3-methylpentanoate + NADP+ in the cytoplasm. ketol-acid reductoisomerase (2-Acetolactate) (EC 1.1.1.86), encoded by 981213.3.648.peg.
- 2-methylacetoacetyl-CoA(4-) + CoA -> Acetyl-CoA + Propanoyl-CoA in the cytoplasm. 2-Methylacetyl-CoA thiolase (EC 2.3.1.16), encoded by HPNQ1712_RS06900.
- Acetoacetate + Succinyl-CoA <-> Acetoacetyl-CoA + Succinate in the cytoplasm. 3-oxoacid CoA-transferase (Succinyl-CoA: acetoacetate) (EC 2.8.3.5), encoded by HPNQ1712_RS06890 or HPNQ1712_RS06895.

Genes: WP_001207756.1, HPNQ1712_RS03335, 981213.3.648.peg, 981213.3.521_18.peg, HPNQ1712_RS06900, HPNQ1712_RS06890, HPNQ1712_RS06895

Subsystem: Valine, leucine, and isoleucine metabolism